One subsystem of GCA_900637515.1 (dienerlab/2026_strain_course), a genome-scale metabolic model of an organism or community that the file does not name: 5 reactions and 3 genes.

1. ATP:AMP phosphotransferase, EC 2.7.4.3
   H+ + ATP + AMP <=> 2 ADP  (cytosol)
   Genes: LR134375_1_1523

2. IMP:L-aspartate ligase (GDP-forming), EC 6.3.4.4
   GTP + L-Aspartate + IMP => Phosphate + 2 H+ + GDP + Adenylosuccinate  (cytosol)
   Genes: LR134375_1_1833

3. N6-(1,2-dicarboxyethyl)AMP AMP-lyase (fumarate-forming), EC 4.3.2.2
   Adenylosuccinate <=> AMP + Fumarate  (cytosol)
   Genes: LR134375_1_1835

4. 1-(5'-Phosphoribosyl)-5-amino-4-(N-succinocarboxamide)-imidazole AMP-lyase, EC 4.3.2.2
   SAICAR <=> H+ + Fumarate + AICAR  (cytosol)
   Genes: LR134375_1_1835

5. ATP:dAMP phosphotransferase, EC 2.7.4.3
   H+ + ATP + dAMP <=> ADP + dADP  (cytosol)
   Genes: LR134375_1_1523

Subsystem: adenosine ribonucleotides de novo biosynthesis